One subsystem of AGORA 1.03 Enterococcus faecalis TX2134, a genome-scale metabolic model of Enterococcus faecalis TX2134: 19 reactions and 11 genes.

- 7,8-dihydroneopterin 3-triphosphate(4-) + 3 H2O -> Dihydroneopterin + 2 H+ + 3 phosphate in the cytosol. alkaline phosphatase (Dihydroneopterin) (EC 3.1.3.1), encoded by 749518.3.peg.615.
- Dihydroneopterin -> 2-Amino-4-hydroxy-6-hydroxymethyl-7,8-dihydropteridine + glycolaldehyde in the cytosol. dihydroneopterin aldolase, encoded by 749518.3.peg.144.
- 2-Amino-4-hydroxy-6-hydroxymethyl-7,8-dihydropteridine + 4-Aminobenzoate -> Dihydropteroate + H2O in the cytosol. dihydropteroate synthase, encoded by 749518.3.peg.148.
- ATP + Dihydropteroate + L-glutamate(1-) -> ADP + 7,8-Dihydrofolate + H+ + phosphate in the cytosol. dihydrofolate synthase (EC 6.3.2.12, 6.3.2.17), encoded by 749518.3.peg.639.
- 7,8-Dihydrofolate + NADP+ <-> Folate + NADPH in the cytosol. dihydrofolate reductase, encoded by 749518.3.peg.515 or 749518.3.peg.796.
- 7,8-Dihydrofolate + H+ + NADPH <-> NADP+ + 5,6,7,8-Tetrahydrofolate in the cytosol. Dihydrofolate Reductase (EC 1.5.1.3), encoded by 749518.3.peg.515 or 749518.3.peg.796.
- ATP + L-glutamate(1-) + 5,6,7,8-Tetrahydrofolate -> ADP + H+ + phosphate + Tetrahydrofolyl-[Glu](2) in the cytosol. TetrahydrofolateL-glutamate gamma-ligase (ADP-forming) (EC 6.3.2.17), encoded by 749518.3.peg.639.
- ATP + Formate + 5,6,7,8-Tetrahydrofolate -> 10-Formyltetrahydrofolate + ADP + phosphate in the cytosol. Formate-Tetrahydrofolate Ligase, encoded by 749518.3.peg.1326.
- 10-Formyltetrahydrofolate + ATP + 4 L-glutamate(1-) -> 10-formyltetrahydrofolate-[Glu](5) + ADP + 3 H2O + H+ + phosphate in the cytosol. Folylpolyglutamate Synthetase (10Fthf), encoded by 749518.3.peg.639.
- 10-Formyltetrahydrofolate + H2O -> Formate + H+ + 5,6,7,8-Tetrahydrofolate in the cytosol. formyltetrahydrofolate deformylase (EC 3.5.1.10), no gene assigned.
- H2O + 5,10-Methenyltetrahydrofolate <-> 10-Formyltetrahydrofolate + H+ in the cytosol. Methenyltetrahydrofolate Cyclohydrolase (EC 1.5.1.15, 3.5.4.9), encoded by 749518.3.peg.1326 or 749518.3.peg.984.
- 2-Amino-4-hydroxy-6-hydroxymethyl-7,8-dihydropteridine + ATP -> 2-Amino-4-hydroxy-6-hydroxymethyl-7,8-dihydropteridine diphosphate + AMP + H+ in the cytosol. 2-amino-4-hydroxy-6-hydroxymethyldihydropteridine diphosphokinase, encoded by 749518.3.peg.145.
- 2-Amino-4-hydroxy-6-hydroxymethyl-7,8-dihydropteridine diphosphate + 4-Aminobenzoate -> Dihydropteroate + Diphosphate in the cytosol. dihydropteroate synthase (EC 2.5.1.15), encoded by 749518.3.peg.148.
- 5-formyltetrahydrofolate(2-) + ATP -> ADP + 5,10-Methenyltetrahydrofolate + phosphate in the cytosol. 5-Formethyltetrahydrofolate Cyclo-Ligase (EC 6.3.3.2), encoded by 749518.3.peg.1638.
- 5,10-Methylenetetrahydrofolate + NADP+ <-> 5,10-Methenyltetrahydrofolate + NADPH in the cytosol. Methylenetetrahydrofolate Dehydrogenase (NADP) (EC 1.5.1.5), encoded by 749518.3.peg.984.
- GTP + H2O -> Formamidopyrimidine nucleoside triphosphate in the cytosol. GTP 7, 8-8, 9-Dihydrolase (EC 3.5.4.16), encoded by 749518.3.peg.146.
- Formamidopyrimidine nucleoside triphosphate + H2O -> 2,5-Diaminopyrimidine nucleoside triphosphate + Formate + H+ in the cytosol. Formamidopyrimidine Nucleoside Triphosphate 7, 8-8, 9-Dihydrolase (EC 3.5.4.16), encoded by 749518.3.peg.146.
- 2,5-Diaminopyrimidine nucleoside triphosphate -> 2,5-Diamino-6-(5-triphosphoryl-3,4-trihydroxy-2-oxopentyl)- amino-4-oxopyrimidine in the cytosol. GTP 7, 8-8, 9-Dihydrolase (EC 3.5.4.16), encoded by 749518.3.peg.146.
- 7,8-dihydroneopterin 3-triphosphate(4-) + H2O -> 2,5-Diamino-6-(5-triphosphoryl-3,4-trihydroxy-2-oxopentyl)- amino-4-oxopyrimidine in the cytosol. 2-Amino-4-Hydroxy-6- (Erythro-1, 2, 3-Trihydroxypropyl) Dihydropteridine Triphosphate 7, 8-8, 9-Dihydrolase (EC 3.5.4.16), encoded by 749518.3.peg.146.

Genes: 749518.3.peg.615, 749518.3.peg.515, 749518.3.peg.796, 749518.3.peg.639, 749518.3.peg.144, 749518.3.peg.148, 749518.3.peg.1638, 749518.3.peg.1326, 749518.3.peg.145, 749518.3.peg.984, 749518.3.peg.146

Subsystem: Folate metabolism